Histidine metabolism in an organism or community that the file does not name
Subsystem of SRR9220105.asm1 (Gibbons-Lab/2021_microbiome_course_data), a genome-scale metabolic model of an organism or community that the file does not name. It holds 13 reactions and 15 genes.
The model file names no subsystems; reactions are grouped by the subsystem or pathway that their identifiers have in BiGG, VMH, KEGG or MetaCyc, so a group may be only a fragment of its pathway.

- ATP + Alpha-D-Ribose 5-phosphate <-> AMP + H+ + 5-Phospho-alpha-D-ribose 1-diphosphate in the cytosol. Phosphoribosylpyrophosphate synthetase (EC 2.7.6.1), encoded by k141_401_531 or k141_56_108. MetaNetX MNXR103215.
- ATP + 5-Phospho-alpha-D-ribose 1-diphosphate -> Diphosphate + 1-(5-Phosphoribosyl)-ATP in the cytosol. ATP phosphoribosyltransferase (EC 2.4.2.17), encoded by k141_5_30. Rhea 18473, 18474; KEGG R01071; MetaNetX MNXR96132.
- H2O + 1-(5-Phosphoribosyl)-ATP -> H+ + Diphosphate + 1-(5-Phosphoribosyl)-AMP in the cytosol. Phosphoribosyl-ATP pyrophosphatase (EC 3.6.1.31), encoded by k141_398_41 or k141_5_31 or k141_5_37. Rhea 22828, 22829; KEGG R04035; MetaNetX MNXR103155.
- H2O + 1-(5-Phosphoribosyl)-AMP -> 1-(5-Phosphoribosyl)-5-[(5-phosphoribosylamino)methylideneamino]imidazole-4-carboxamide in the cytosol. Phosphoribosyl-AMP cyclohydrolase (EC 3.5.4.19), encoded by k141_5_31 or k141_5_37. Rhea 20049, 20050; KEGG R04037; MetaNetX MNXR103154.
- 1-(5-Phosphoribosyl)-5-[(5-phosphoribosylamino)methylideneamino]imidazole-4-carboxamide <-> 5-[(5-phospho-1-deoxyribulos-1-ylamino)methylideneamino]-1-(5-phosphoribosyl)imidazole-4-carboxamide in the cytosol. 1-(5-phosphoribosyl)-5-[(5-phosphoribosylamino)methylideneamino)imidazole-4-carboxamide isomerase (EC 5.3.1.16), encoded by k141_5_35. Rhea 15469, 15470; KEGG R04640; MetaNetX MNXR103169.
- L-Glutamine + 5-[(5-phospho-1-deoxyribulos-1-ylamino)methylideneamino]-1-(5-phosphoribosyl)imidazole-4-carboxamide -> 5-Amino-1-(5-Phospho-D-ribosyl)imidazole-4-carboxamide + D-erythro-1-(Imidazol-4-yl)glycerol 3-phosphate + L-Glutamate + H+ in the cytosol. Imidazole-glycerol-3-phosphate synthase (EC 2.4.2.-, 4.1.3.-), encoded by k141_5_34 or k141_5_36 or (k141_5_34 and k141_5_36). Rhea 24793, 24794; KEGG R04558; MetaNetX MNXR100811.
- D-erythro-1-(Imidazol-4-yl)glycerol 3-phosphate -> H2O + 3-(Imidazol-4-yl)-2-oxopropyl phosphate in the cytosol. Imidazoleglycerol-phosphate dehydratase (EC 4.2.1.19), encoded by k141_5_33. Rhea 11040, 11041; KEGG R03457; MetaNetX MNXR100813.
- L-Glutamate + 3-(Imidazol-4-yl)-2-oxopropyl phosphate -> 2-Oxoglutarate + L-Histidinol phosphate in the cytosol. Histidinol-phosphate transaminase (EC 2.6.1.9), encoded by k141_280_4 or k141_401_18 or k141_5_32 or k141_81_50. Rhea 23744, 23745; KEGG R03243; MetaNetX MNXR95852.
- H2O + L-Histidinol phosphate -> L-Histidinol + Phosphate in the cytosol. Histidinol-phosphatase (EC 3.1.3.15), encoded by k141_399_55 or k141_5_33. Rhea 14465, 14466; KEGG R03013; MetaNetX MNXR100642.
- H2O + L-Histidinol + 2 NAD+ -> 3 H+ + L-Histidine + 2 NADH in the cytosol. Histidinol dehydrogenase, cytosol (EC 1.1.1.23), encoded by k141_5_31. Rhea 20641, 20642; KEGG R01158; MetaNetX MNXR100587.
- H2O + L-Histidinol + 2 NAD+ -> 3 H+ + L-Histidine + 2 NADH in the cytosol. Histidinol dehydrogenase (EC 1.1.1.23), encoded by k141_5_31. Rhea 20641, 20642; KEGG R01158; MetaNetX MNXR100587.
- L-Histidinol + NAD+ <-> H+ + L-histidinal + NADH in the cytosol. Histidinol dehydrogenase step (Histidinal forming), encoded by k141_5_31.
- H2O + L-histidinal + NAD+ -> 2 H+ + L-Histidine + NADH in the cytosol. Histidinol dehydrogenase (histidine forming), encoded by k141_5_31.